Organism: Homo sapiens

## Associated metabolites
PC(20:4(5Z,8Z,11Z,14Z)-OH(17)/18:1(9Z)); PC(20:4(5Z,8Z,11Z,14Z)-OH(17)/18:2(9Z,12Z)); PC(20:4(5Z,8Z,11Z,14Z)-OH(17)/18:3(6Z,9Z,12Z)); PC(20:4(5Z,8Z,11Z,14Z)-OH(17)/18:3(9Z,12Z,15Z)); PC(20:4(5Z,8Z,11Z,14Z)-OH(17)/18:4(6Z,9Z,12Z,15Z)); PC(20:4(5Z,8Z,11Z,14Z)-OH(17)/20:0); PC(20:4(5Z,8Z,11Z,14Z)-OH(17)/20:1(11Z)); PC(20:4(5Z,8Z,11Z,14Z)-OH(17)/20:2(11Z,14Z)); PC(20:4(5Z,8Z,11Z,14Z)-OH(17)/20:3(5Z,8Z,11Z)); PC(20:4(5Z,8Z,11Z,14Z)-OH(17)/20:3(8Z,11Z,14Z)); PC(20:4(5Z,8Z,11Z,14Z)-OH(17)/20:4(5Z,8Z,11Z,14Z)); PC(20:4(5Z,8Z,11Z,14Z)-OH(17)/20:4(8Z,11Z,14Z,17Z)); PC(20:4(5Z,8Z,11Z,14Z)-OH(17)/20:5(5Z,8Z,11Z,14Z,17Z)); PC(20:4(5Z,8Z,11Z,14Z)-OH(17)/22:0); PC(20:4(5Z,8Z,11Z,14Z)-OH(17)/22:1(13Z)); PC(20:4(5Z,8Z,11Z,14Z)-OH(17)/22:2(13Z,16Z)); PC(20:4(5Z,8Z,11Z,14Z)-OH(17)/22:3(10Z,13Z,16Z)); PC(20:4(5Z,8Z,11Z,14Z)-OH(17)/22:4(7Z,10Z,13Z,16Z)); PC(20:4(5Z,8Z,11Z,14Z)-OH(17)/22:5(4Z,7Z,10Z,13Z,16Z)); PC(20:4(5Z,8Z,11Z,14Z)-OH(17)/22:5(7Z,10Z,13Z,16Z,19Z)); PC(20:4(5Z,8Z,11Z,14Z)-OH(17)/22:6(4Z,7Z,10Z,13Z,16Z,19Z)); PC(20:4(5Z,8Z,11Z,14Z)-OH(17)/24:0); PC(20:4(5Z,8Z,11Z,14Z)-OH(17)/24:1(15Z)); PC(20:4(5Z,8Z,11Z,14Z)-OH(17)/2:0); PC(20:4(5Z,8Z,11Z,14Z)-OH(17)/DiMe(11,3)); PC(20:4(5Z,8Z,11Z,14Z)-OH(17)/DiMe(11,5)); PC(20:4(5Z,8Z,11Z,14Z)-OH(17)/DiMe(13,5)); PC(20:4(5Z,8Z,11Z,14Z)-OH(17)/DiMe(9,3)); PC(20:4(5Z,8Z,11Z,14Z)-OH(17)/DiMe(9,5)); PC(20:4(5Z,8Z,11Z,14Z)-OH(17)/P-16:0); PC(20:4(5Z,8Z,11Z,14Z)-OH(17)/P-18:0); PC(20:4(5Z,8Z,11Z,14Z)-OH(17)/P-18:1(11Z)); PC(20:4(5Z,8Z,11Z,14Z)-OH(17)/P-18:1(9Z)); PC(20:4(5Z,8Z,11Z,14Z)-OH(18R)/14:0); PC(20:4(5Z,8Z,11Z,14Z)-OH(18R)/14:1(9Z)); PC(20:4(5Z,8Z,11Z,14Z)-OH(18R)/15:0); PC(20:4(5Z,8Z,11Z,14Z)-OH(18R)/16:0); PC(20:4(5Z,8Z,11Z,14Z)-OH(18R)/16:1(9Z)); PC(20:4(5Z,8Z,11Z,14Z)-OH(18R)/17:0); PC(20:4(5Z,8Z,11Z,14Z)-OH(18R)/18:0); PC(20:4(5Z,8Z,11Z,14Z)-OH(18R)/18:1(11Z)); PC(20:4(5Z,8Z,11Z,14Z)-OH(18R)/18:1(9Z)); PC(20:4(5Z,8Z,11Z,14Z)-OH(18R)/18:2(9Z,12Z)); PC(20:4(5Z,8Z,11Z,14Z)-OH(18R)/18:3(6Z,9Z,12Z)); PC(20:4(5Z,8Z,11Z,14Z)-OH(18R)/18:3(9Z,12Z,15Z)); PC(20:4(5Z,8Z,11Z,14Z)-OH(18R)/18:4(6Z,9Z,12Z,15Z)); PC(20:4(5Z,8Z,11Z,14Z)-OH(18R)/20:0); PC(20:4(5Z,8Z,11Z,14Z)-OH(18R)/20:1(11Z)); PC(20:4(5Z,8Z,11Z,14Z)-OH(18R)/20:2(11Z,14Z)); PC(20:4(5Z,8Z,11Z,14Z)-OH(18R)/20:3(5Z,8Z,11Z)); PC(20:4(5Z,8Z,11Z,14Z)-OH(18R)/20:3(8Z,11Z,14Z)); PC(20:4(5Z,8Z,11Z,14Z)-OH(18R)/20:4(5Z,8Z,11Z,14Z)); PC(20:4(5Z,8Z,11Z,14Z)-OH(18R)/20:4(8Z,11Z,14Z,17Z)); PC(20:4(5Z,8Z,11Z,14Z)-OH(18R)/20:5(5Z,8Z,11Z,14Z,17Z)); PC(20:4(5Z,8Z,11Z,14Z)-OH(18R)/22:0); PC(20:4(5Z,8Z,11Z,14Z)-OH(18R)/22:1(13Z)); PC(20:4(5Z,8Z,11Z,14Z)-OH(18R)/22:2(13Z,16Z)); PC(20:4(5Z,8Z,11Z,14Z)-OH(18R)/22:3(10Z,13Z,16Z)); PC(20:4(5Z,8Z,11Z,14Z)-OH(18R)/22:4(7Z,10Z,13Z,16Z)); PC(20:4(5Z,8Z,11Z,14Z)-OH(18R)/22:5(4Z,7Z,10Z,13Z,16Z)); PC(20:4(5Z,8Z,11Z,14Z)-OH(18R)/22:5(7Z,10Z,13Z,16Z,19Z)); PC(20:4(5Z,8Z,11Z,14Z)-OH(18R)/22:6(4Z,7Z,10Z,13Z,16Z,19Z)); PC(20:4(5Z,8Z,11Z,14Z)-OH(18R)/24:0); PC(20:4(5Z,8Z,11Z,14Z)-OH(18R)/24:1(15Z)); PC(20:4(5Z,8Z,11Z,14Z)-OH(18R)/2:0); PC(20:4(5Z,8Z,11Z,14Z)-OH(18R)/DiMe(11,3)); PC(20:4(5Z,8Z,11Z,14Z)-OH(18R)/DiMe(11,5)); PC(20:4(5Z,8Z,11Z,14Z)-OH(18R)/DiMe(13,5)); PC(20:4(5Z,8Z,11Z,14Z)-OH(18R)/DiMe(9,3)); PC(20:4(5Z,8Z,11Z,14Z)-OH(18R)/DiMe(9,5)); PC(20:4(5Z,8Z,11Z,14Z)-OH(18R)/P-16:0); PC(20:4(5Z,8Z,11Z,14Z)-OH(18R)/P-18:0); PC(20:4(5Z,8Z,11Z,14Z)-OH(18R)/P-18:1(11Z)); PC(20:4(5Z,8Z,11Z,14Z)-OH(18R)/P-18:1(9Z)); PC(20:4(5Z,8Z,11Z,14Z)-OH(19S)/14:0); PC(20:4(5Z,8Z,11Z,14Z)-OH(19S)/14:1(9Z)); PC(20:4(5Z,8Z,11Z,14Z)-OH(19S)/15:0); PC(20:4(5Z,8Z,11Z,14Z)-OH(19S)/16:0); PC(20:4(5Z,8Z,11Z,14Z)-OH(19S)/16:1(9Z)); PC(20:4(5Z,8Z,11Z,14Z)-OH(19S)/17:0); PC(20:4(5Z,8Z,11Z,14Z)-OH(19S)/18:0); PC(20:4(5Z,8Z,11Z,14Z)-OH(19S)/18:1(11Z)); PC(20:4(5Z,8Z,11Z,14Z)-OH(19S)/18:1(9Z)); PC(20:4(5Z,8Z,11Z,14Z)-OH(19S)/18:2(9Z,12Z)); PC(20:4(5Z,8Z,11Z,14Z)-OH(19S)/18:3(6Z,9Z,12Z)); PC(20:4(5Z,8Z,11Z,14Z)-OH(19S)/18:3(9Z,12Z,15Z)); PC(20:4(5Z,8Z,11Z,14Z)-OH(19S)/18:4(6Z,9Z,12Z,15Z)); PC(20:4(5Z,8Z,11Z,14Z)-OH(19S)/20:0); PC(20:4(5Z,8Z,11Z,14Z)-OH(19S)/20:1(11Z)); PC(20:4(5Z,8Z,11Z,14Z)-OH(19S)/20:2(11Z,14Z)); PC(20:4(5Z,8Z,11Z,14Z)-OH(19S)/20:3(5Z,8Z,11Z)); PC(20:4(5Z,8Z,11Z,14Z)-OH(19S)/20:3(8Z,11Z,14Z)); PC(20:4(5Z,8Z,11Z,14Z)-OH(19S)/20:4(5Z,8Z,11Z,14Z)); PC(20:4(5Z,8Z,11Z,14Z)-OH(19S)/20:4(8Z,11Z,14Z,17Z)); PC(20:4(5Z,8Z,11Z,14Z)-OH(19S)/20:5(5Z,8Z,11Z,14Z,17Z)); PC(20:4(5Z,8Z,11Z,14Z)-OH(19S)/22:0); PC(20:4(5Z,8Z,11Z,14Z)-OH(19S)/22:1(13Z)); PC(20:4(5Z,8Z,11Z,14Z)-OH(19S)/22:2(13Z,16Z)); PC(20:4(5Z,8Z,11Z,14Z)-OH(19S)/22:3(10Z,13Z,16Z)); PC(20:4(5Z,8Z,11Z,14Z)-OH(19S)/22:4(7Z,10Z,13Z,16Z)); PC(20:4(5Z,8Z,11Z,14Z)-OH(19S)/22:5(4Z,7Z,10Z,13Z,16Z)); PC(20:4(5Z,8Z,11Z,14Z)-OH(19S)/22:5(7Z,10Z,13Z,16Z,19Z)); PC(20:4(5Z,8Z,11Z,14Z)-OH(19S)/22:6(4Z,7Z,10Z,13Z,16Z,19Z)); PC(20:4(5Z,8Z,11Z,14Z)-OH(19S)/24:0); PC(20:4(5Z,8Z,11Z,14Z)-OH(19S)/24:1(15Z)); PC(20:4(5Z,8Z,11Z,14Z)-OH(19S)/2:0); PC(20:4(5Z,8Z,11Z,14Z)-OH(19S)/DiMe(11,3)); PC(20:4(5Z,8Z,11Z,14Z)-OH(19S)/DiMe(11,5)); PC(20:4(5Z,8Z,11Z,14Z)-OH(19S)/DiMe(13,5)); PC(20:4(5Z,8Z,11Z,14Z)-OH(19S)/DiMe(9,3)); PC(20:4(5Z,8Z,11Z,14Z)-OH(19S)/DiMe(9,5)); PC(20:4(5Z,8Z,11Z,14Z)-OH(19S)/P-16:0); PC(20:4(5Z,8Z,11Z,14Z)-OH(19S)/P-18:0); PC(20:4(5Z,8Z,11Z,14Z)-OH(19S)/P-18:1(11Z)); PC(20:4(5Z,8Z,11Z,14Z)-OH(19S)/P-18:1(9Z)); PC(20:4(5Z,8Z,11Z,14Z)-OH(20)/14:0); PC(20:4(5Z,8Z,11Z,14Z)-OH(20)/14:1(9Z)); PC(20:4(5Z,8Z,11Z,14Z)-OH(20)/15:0); PC(20:4(5Z,8Z,11Z,14Z)-OH(20)/16:0); PC(20:4(5Z,8Z,11Z,14Z)-OH(20)/16:1(9Z)); PC(20:4(5Z,8Z,11Z,14Z)-OH(20)/17:0); PC(20:4(5Z,8Z,11Z,14Z)-OH(20)/18:0); PC(20:4(5Z,8Z,11Z,14Z)-OH(20)/18:1(11Z)); PC(20:4(5Z,8Z,11Z,14Z)-OH(20)/18:1(9Z)); PC(20:4(5Z,8Z,11Z,14Z)-OH(20)/18:2(9Z,12Z)); PC(20:4(5Z,8Z,11Z,14Z)-OH(20)/18:3(6Z,9Z,12Z)); PC(20:4(5Z,8Z,11Z,14Z)-OH(20)/18:3(9Z,12Z,15Z)); PC(20:4(5Z,8Z,11Z,14Z)-OH(20)/18:4(6Z,9Z,12Z,15Z)); PC(20:4(5Z,8Z,11Z,14Z)-OH(20)/20:0); PC(20:4(5Z,8Z,11Z,14Z)-OH(20)/20:1(11Z)); PC(20:4(5Z,8Z,11Z,14Z)-OH(20)/20:2(11Z,14Z)); PC(20:4(5Z,8Z,11Z,14Z)-OH(20)/20:3(5Z,8Z,11Z)); PC(20:4(5Z,8Z,11Z,14Z)-OH(20)/20:3(8Z,11Z,14Z)); PC(20:4(5Z,8Z,11Z,14Z)-OH(20)/20:4(5Z,8Z,11Z,14Z)); PC(20:4(5Z,8Z,11Z,14Z)-OH(20)/20:4(8Z,11Z,14Z,17Z)); PC(20:4(5Z,8Z,11Z,14Z)-OH(20)/20:5(5Z,8Z,11Z,14Z,17Z)); PC(20:4(5Z,8Z,11Z,14Z)-OH(20)/22:0); PC(20:4(5Z,8Z,11Z,14Z)-OH(20)/22:1(13Z)); PC(20:4(5Z,8Z,11Z,14Z)-OH(20)/22:2(13Z,16Z)); PC(20:4(5Z,8Z,11Z,14Z)-OH(20)/22:3(10Z,13Z,16Z)); PC(20:4(5Z,8Z,11Z,14Z)-OH(20)/22:4(7Z,10Z,13Z,16Z)); PC(20:4(5Z,8Z,11Z,14Z)-OH(20)/22:5(4Z,7Z,10Z,13Z,16Z)); PC(20:4(5Z,8Z,11Z,14Z)-OH(20)/22:5(7Z,10Z,13Z,16Z,19Z)); PC(20:4(5Z,8Z,11Z,14Z)-OH(20)/22:6(4Z,7Z,10Z,13Z,16Z,19Z)); PC(20:4(5Z,8Z,11Z,14Z)-OH(20)/24:0); PC(20:4(5Z,8Z,11Z,14Z)-OH(20)/24:1(15Z)); PC(20:4(5Z,8Z,11Z,14Z)-OH(20)/2:0); PC(20:4(5Z,8Z,11Z,14Z)-OH(20)/DiMe(11,3)); PC(20:4(5Z,8Z,11Z,14Z)-OH(20)/DiMe(11,5)); PC(20:4(5Z,8Z,11Z,14Z)-OH(20)/DiMe(13,5)); PC(20:4(5Z,8Z,11Z,14Z)-OH(20)/DiMe(9,3)); PC(20:4(5Z,8Z,11Z,14Z)-OH(20)/DiMe(9,5)); PC(20:4(5Z,8Z,11Z,14Z)-OH(20)/P-16:0); PC(20:4(5Z,8Z,11Z,14Z)-OH(20)/P-18:0); PC(20:4(5Z,8Z,11Z,14Z)-OH(20)/P-18:1(11Z)); PC(20:4(5Z,8Z,11Z,14Z)-OH(20)/P-18:1(9Z)); PC(20:4(5Z,8Z,11Z,14Z)/18:1(12Z)-2OH(9,10)); PC(20:4(5Z,8Z,11Z,14Z)/18:1(12Z)-O(9S,10R)); PC(20:4(5Z,8Z,11Z,14Z)/18:1(9Z)-O(12,13)); PC(20:4(5Z,8Z,11Z,14Z)/18:2(10E,12Z)+=O(9)); PC(20:4(5Z,8Z,11Z,14Z)/18:2(9Z,11E)+=O(13)); PC(20:4(5Z,8Z,11Z,14Z)/18:3(10,12,15)-OH(9)); PC(20:4(5Z,8Z,11Z,14Z)/18:3(9,11,15)-OH(13)); PC(20:4(5Z,8Z,11Z,14Z)/20:3(5Z,11Z,14Z)-O(8,9)); PC(20:4(5Z,8Z,11Z,14Z)/20:3(5Z,8Z,11Z)-O(14R,15S)); PC(20:4(5Z,8Z,11Z,14Z)/20:3(5Z,8Z,14Z)-O(11S,12R)); PC(20:4(5Z,8Z,11Z,14Z)/20:3(6,8,11)-OH(5)); PC(20:4(5Z,8Z,11Z,14Z)/20:3(8Z,11Z,14Z)-2OH(5,6)); PC(20:4(5Z,8Z,11Z,14Z)/20:3(8Z,11Z,14Z)-O(5,6)); PC(20:4(5Z,8Z,11Z,14Z)/20:4(5E,8Z,12Z,14Z)-OH(11R)); PC(20:4(5Z,8Z,11Z,14Z)/20:4(5Z,7E,11Z,14Z)-OH(9)); PC(20:4(5Z,8Z,11Z,14Z)/20:4(5Z,8Z,10E,14Z)-OH(12S)); PC(20:4(5Z,8Z,11Z,14Z)/20:4(5Z,8Z,11Z,13E)+=O(15)); PC(20:4(5Z,8Z,11Z,14Z)/20:4(5Z,8Z,11Z,13E)-OH(15S)); PC(20:4(5Z,8Z,11Z,14Z)/20:4(5Z,8Z,11Z,14Z)-OH(16R)); PC(20:4(5Z,8Z,11Z,14Z)/20:4(5Z,8Z,11Z,14Z)-OH(17)); PC(20:4(5Z,8Z,11Z,14Z)/20:4(5Z,8Z,11Z,14Z)-OH(18R)); PC(20:4(5Z,8Z,11Z,14Z)/20:4(5Z,8Z,11Z,14Z)-OH(19S)); PC(20:4(5Z,8Z,11Z,14Z)/20:4(5Z,8Z,11Z,14Z)-OH(20)); PC(20:4(5Z,8Z,11Z,14Z)/20:4(6E,8Z,11Z,13E)-2OH(5S,15S)); PC(20:4(5Z,8Z,11Z,14Z)/20:4(6E,8Z,11Z,14Z)+=O(5)); PC(20:4(5Z,8Z,11Z,14Z)/20:4(6E,8Z,11Z,14Z)-OH(5S)); PC(20:4(5Z,8Z,11Z,14Z)/20:4(6Z,8E,10E,14Z)-2OH(5S,12R)); PC(20:4(5Z,8Z,11Z,14Z)/20:4(7E,9E,11Z,13E)-3OH(5S,6R,15S)); PC(20:4(5Z,8Z,11Z,14Z)/20:4(8Z,11Z,14Z,17Z)-2OH(5S,6R)); PC(20:4(5Z,8Z,11Z,14Z)/20:5(5Z,8Z,10E,14Z,17Z)-OH(12)); PC(20:4(5Z,8Z,11Z,14Z)/20:5(5Z,8Z,11Z,14Z,16E)-OH(18)); PC(20:4(5Z,8Z,11Z,14Z)/20:5(5Z,8Z,11Z,14Z,16E)-OH(18R)); PC(20:4(5Z,8Z,11Z,14Z)/20:5(6E,8Z,11Z,14Z,17Z)-OH(5)); PC(20:4(5Z,8Z,11Z,14Z)/20:5(7Z,9Z,11E,13E,17Z)-3OH(5,6,15)); PC(20:4(5Z,8Z,11Z,14Z)/22:5(4Z,7Z,10Z,13Z,19Z)-O(16,17)); PC(20:4(5Z,8Z,11Z,14Z)/22:6(4Z,7Z,10Z,12E,16Z,19Z)-OH(14)); PC(20:4(5Z,8Z,11Z,14Z)/22:6(4Z,7Z,10Z,13E,15E,19Z)-OH(17)); PC(20:4(5Z,8Z,11Z,14Z)/22:6(4Z,7Z,11E,13Z,15E,19Z)-2OH(10S,17)); PC(20:4(5Z,8Z,11Z,14Z)/22:6(4Z,8Z,10Z,13Z,16Z,19Z)-OH(7)); PC(20:4(5Z,8Z,11Z,14Z)/22:6(5Z,7Z,10Z,13Z,16Z,19Z)-OH(4)); PC(20:4(5Z,8Z,11Z,14Z)/22:6(5Z,8E,10Z,13Z,15E,19Z)-2OH(7S, 17S)); PC(20:4(5Z,8Z,11Z,14Z)/5-iso PGF2VI); PC(20:4(5Z,8Z,11Z,14Z)/6 keto-PGF1alpha); PC(20:4(5Z,8Z,11Z,14Z)/LTE4); PC(20:4(5Z,8Z,11Z,14Z)/PGD1); PC(20:4(5Z,8Z,11Z,14Z)/PGD2); PC(20:4(5Z,8Z,11Z,14Z)/PGE1); PC(20:4(5Z,8Z,11Z,14Z)/PGE2); PC(20:4(5Z,8Z,11Z,14Z)/PGF1alpha); PC(20:4(5Z,8Z,11Z,14Z)/PGF2alpha); PC(20:4(5Z,8Z,11Z,14Z)/PGJ2); PC(20:4(5Z,8Z,11Z,14Z)/TXB2); PC(20:4(6E,8Z,11Z,13E)-2OH(5S,15S)/14:0); PC(20:4(6E,8Z,11Z,13E)-2OH(5S,15S)/14:1(9Z)); PC(20:4(6E,8Z,11Z,13E)-2OH(5S,15S)/15:0); PC(20:4(6E,8Z,11Z,13E)-2OH(5S,15S)/16:0); PC(20:4(6E,8Z,11Z,13E)-2OH(5S,15S)/16:1(9Z)); PC(20:4(6E,8Z,11Z,13E)-2OH(5S,15S)/17:0); PC(20:4(6E,8Z,11Z,13E)-2OH(5S,15S)/18:0); PC(20:4(6E,8Z,11Z,13E)-2OH(5S,15S)/18:1(11Z)); PC(20:4(6E,8Z,11Z,13E)-2OH(5S,15S)/18:1(9Z)); PC(20:4(6E,8Z,11Z,13E)-2OH(5S,15S)/18:2(9Z,12Z)); PC(20:4(6E,8Z,11Z,13E)-2OH(5S,15S)/18:3(6Z,9Z,12Z)); PC(20:4(6E,8Z,11Z,13E)-2OH(5S,15S)/18:3(9Z,12Z,15Z)); PC(20:4(6E,8Z,11Z,13E)-2OH(5S,15S)/18:4(6Z,9Z,12Z,15Z)); PC(20:4(6E,8Z,11Z,13E)-2OH(5S,15S)/20:0); PC(20:4(6E,8Z,11Z,13E)-2OH(5S,15S)/20:1(11Z)); PC(20:4(6E,8Z,11Z,13E)-2OH(5S,15S)/20:2(11Z,14Z)); PC(20:4(6E,8Z,11Z,13E)-2OH(5S,15S)/20:3(5Z,8Z,11Z)); PC(20:4(6E,8Z,11Z,13E)-2OH(5S,15S)/20:3(8Z,11Z,14Z)); PC(20:4(6E,8Z,11Z,13E)-2OH(5S,15S)/20:4(5Z,8Z,11Z,14Z)); PC(20:4(6E,8Z,11Z,13E)-2OH(5S,15S)/20:4(8Z,11Z,14Z,17Z)); PC(20:4(6E,8Z,11Z,13E)-2OH(5S,15S)/20:5(5Z,8Z,11Z,14Z,17Z)); PC(20:4(6E,8Z,11Z,13E)-2OH(5S,15S)/22:0); PC(20:4(6E,8Z,11Z,13E)-2OH(5S,15S)/22:1(13Z)); PC(20:4(6E,8Z,11Z,13E)-2OH(5S,15S)/22:2(13Z,16Z)); PC(20:4(6E,8Z,11Z,13E)-2OH(5S,15S)/22:3(10Z,13Z,16Z)); PC(20:4(6E,8Z,11Z,13E)-2OH(5S,15S)/22:4(7Z,10Z,13Z,16Z)); PC(20:4(6E,8Z,11Z,13E)-2OH(5S,15S)/22:5(4Z,7Z,10Z,13Z,16Z)); PC(20:4(6E,8Z,11Z,13E)-2OH(5S,15S)/22:5(7Z,10Z,13Z,16Z,19Z)); PC(20:4(6E,8Z,11Z,13E)-2OH(5S,15S)/22:6(4Z,7Z,10Z,13Z,16Z,19Z)); PC(20:4(6E,8Z,11Z,13E)-2OH(5S,15S)/24:0); PC(20:4(6E,8Z,11Z,13E)-2OH(5S,15S)/24:1(15Z)); PC(20:4(6E,8Z,11Z,13E)-2OH(5S,15S)/2:0); PC(20:4(6E,8Z,11Z,13E)-2OH(5S,15S)/DiMe(11,3)); PC(20:4(6E,8Z,11Z,13E)-2OH(5S,15S)/DiMe(11,5)); PC(20:4(6E,8Z,11Z,13E)-2OH(5S,15S)/DiMe(13,5)); PC(20:4(6E,8Z,11Z,13E)-2OH(5S,15S)/DiMe(9,3)); PC(20:4(6E,8Z,11Z,13E)-2OH(5S,15S)/DiMe(9,5)); PC(20:4(6E,8Z,11Z,13E)-2OH(5S,15S)/P-16:0); PC(20:4(6E,8Z,11Z,13E)-2OH(5S,15S)/P-18:0); PC(20:4(6E,8Z,11Z,13E)-2OH(5S,15S)/P-18:1(11Z)); PC(20:4(6E,8Z,11Z,13E)-2OH(5S,15S)/P-18:1(9Z)); PC(20:4(6E,8Z,11Z,14Z)+=O(5)/14:0); PC(20:4(6E,8Z,11Z,14Z)+=O(5)/14:1(9Z)); PC(20:4(6E,8Z,11Z,14Z)+=O(5)/15:0); PC(20:4(6E,8Z,11Z,14Z)+=O(5)/16:0); PC(20:4(6E,8Z,11Z,14Z)+=O(5)/16:1(9Z)); PC(20:4(6E,8Z,11Z,14Z)+=O(5)/17:0); PC(20:4(6E,8Z,11Z,14Z)+=O(5)/18:0); PC(20:4(6E,8Z,11Z,14Z)+=O(5)/18:1(11Z)); PC(20:4(6E,8Z,11Z,14Z)+=O(5)/18:1(9Z)); PC(20:4(6E,8Z,11Z,14Z)+=O(5)/18:2(9Z,12Z)); PC(20:4(6E,8Z,11Z,14Z)+=O(5)/18:3(6Z,9Z,12Z)); PC(20:4(6E,8Z,11Z,14Z)+=O(5)/18:3(9Z,12Z,15Z)); PC(20:4(6E,8Z,11Z,14Z)+=O(5)/18:4(6Z,9Z,12Z,15Z)); PC(20:4(6E,8Z,11Z,14Z)+=O(5)/20:0); PC(20:4(6E,8Z,11Z,14Z)+=O(5)/20:1(11Z)); PC(20:4(6E,8Z,11Z,14Z)+=O(5)/20:2(11Z,14Z)); PC(20:4(6E,8Z,11Z,14Z)+=O(5)/20:3(5Z,8Z,11Z)); PC(20:4(6E,8Z,11Z,14Z)+=O(5)/20:3(8Z,11Z,14Z)); PC(20:4(6E,8Z,11Z,14Z)+=O(5)/20:4(5Z,8Z,11Z,14Z)); PC(20:4(6E,8Z,11Z,14Z)+=O(5)/20:4(8Z,11Z,14Z,17Z)); PC(20:4(6E,8Z,11Z,14Z)+=O(5)/20:5(5Z,8Z,11Z,14Z,17Z)); PC(20:4(6E,8Z,11Z,14Z)+=O(5)/22:0); PC(20:4(6E,8Z,11Z,14Z)+=O(5)/22:1(13Z)); PC(20:4(6E,8Z,11Z,14Z)+=O(5)/22:2(13Z,16Z)); PC(20:4(6E,8Z,11Z,14Z)+=O(5)/22:3(10Z,13Z,16Z)); PC(20:4(6E,8Z,11Z,14Z)+=O(5)/22:4(7Z,10Z,13Z,16Z)); PC(20:4(6E,8Z,11Z,14Z)+=O(5)/22:5(4Z,7Z,10Z,13Z,16Z)); PC(20:4(6E,8Z,11Z,14Z)+=O(5)/22:5(7Z,10Z,13Z,16Z,19Z)); PC(20:4(6E,8Z,11Z,14Z)+=O(5)/22:6(4Z,7Z,10Z,13Z,16Z,19Z)); PC(20:4(6E,8Z,11Z,14Z)+=O(5)/24:0); PC(20:4(6E,8Z,11Z,14Z)+=O(5)/24:1(15Z)); PC(20:4(6E,8Z,11Z,14Z)+=O(5)/2:0); PC(20:4(6E,8Z,11Z,14Z)+=O(5)/DiMe(11,3)); PC(20:4(6E,8Z,11Z,14Z)+=O(5)/DiMe(11,5)); PC(20:4(6E,8Z,11Z,14Z)+=O(5)/DiMe(13,5)); PC(20:4(6E,8Z,11Z,14Z)+=O(5)/DiMe(9,3)); PC(20:4(6E,8Z,11Z,14Z)+=O(5)/DiMe(9,5)); PC(20:4(6E,8Z,11Z,14Z)+=O(5)/P-16:0); PC(20:4(6E,8Z,11Z,14Z)+=O(5)/P-18:0); PC(20:4(6E,8Z,11Z,14Z)+=O(5)/P-18:1(11Z)); PC(20:4(6E,8Z,11Z,14Z)+=O(5)/P-18:1(9Z)); PC(20:4(6E,8Z,11Z,14Z)-OH(5S)/14:0); PC(20:4(6E,8Z,11Z,14Z)-OH(5S)/14:1(9Z)); PC(20:4(6E,8Z,11Z,14Z)-OH(5S)/15:0); PC(20:4(6E,8Z,11Z,14Z)-OH(5S)/16:0); PC(20:4(6E,8Z,11Z,14Z)-OH(5S)/16:1(9Z)); PC(20:4(6E,8Z,11Z,14Z)-OH(5S)/17:0); PC(20:4(6E,8Z,11Z,14Z)-OH(5S)/18:0); PC(20:4(6E,8Z,11Z,14Z)-OH(5S)/18:1(11Z)); PC(20:4(6E,8Z,11Z,14Z)-OH(5S)/18:1(9Z)); PC(20:4(6E,8Z,11Z,14Z)-OH(5S)/18:2(9Z,12Z)); PC(20:4(6E,8Z,11Z,14Z)-OH(5S)/18:3(6Z,9Z,12Z)); PC(20:4(6E,8Z,11Z,14Z)-OH(5S)/18:3(9Z,12Z,15Z)); PC(20:4(6E,8Z,11Z,14Z)-OH(5S)/18:4(6Z,9Z,12Z,15Z)); PC(20:4(6E,8Z,11Z,14Z)-OH(5S)/20:0); PC(20:4(6E,8Z,11Z,14Z)-OH(5S)/20:1(11Z)); PC(20:4(6E,8Z,11Z,14Z)-OH(5S)/20:2(11Z,14Z)); PC(20:4(6E,8Z,11Z,14Z)-OH(5S)/20:3(5Z,8Z,11Z)); PC(20:4(6E,8Z,11Z,14Z)-OH(5S)/20:3(8Z,11Z,14Z)); PC(20:4(6E,8Z,11Z,14Z)-OH(5S)/20:4(5Z,8Z,11Z,14Z)); PC(20:4(6E,8Z,11Z,14Z)-OH(5S)/20:4(8Z,11Z,14Z,17Z)); PC(20:4(6E,8Z,11Z,14Z)-OH(5S)/20:5(5Z,8Z,11Z,14Z,17Z)); PC(20:4(6E,8Z,11Z,14Z)-OH(5S)/22:0); PC(20:4(6E,8Z,11Z,14Z)-OH(5S)/22:1(13Z)); PC(20:4(6E,8Z,11Z,14Z)-OH(5S)/22:2(13Z,16Z)); PC(20:4(6E,8Z,11Z,14Z)-OH(5S)/22:3(10Z,13Z,16Z)); PC(20:4(6E,8Z,11Z,14Z)-OH(5S)/22:4(7Z,10Z,13Z,16Z)); PC(20:4(6E,8Z,11Z,14Z)-OH(5S)/22:5(4Z,7Z,10Z,13Z,16Z)); PC(20:4(6E,8Z,11Z,14Z)-OH(5S)/22:5(7Z,10Z,13Z,16Z,19Z)); PC(20:4(6E,8Z,11Z,14Z)-OH(5S)/22:6(4Z,7Z,10Z,13Z,16Z,19Z)); PC(20:4(6E,8Z,11Z,14Z)-OH(5S)/24:0); PC(20:4(6E,8Z,11Z,14Z)-OH(5S)/24:1(15Z)); PC(20:4(6E,8Z,11Z,14Z)-OH(5S)/2:0); PC(20:4(6E,8Z,11Z,14Z)-OH(5S)/DiMe(11,3)); PC(20:4(6E,8Z,11Z,14Z)-OH(5S)/DiMe(11,5)); PC(20:4(6E,8Z,11Z,14Z)-OH(5S)/DiMe(13,5)); PC(20:4(6E,8Z,11Z,14Z)-OH(5S)/DiMe(9,3)); PC(20:4(6E,8Z,11Z,14Z)-OH(5S)/DiMe(9,5)); PC(20:4(6E,8Z,11Z,14Z)-OH(5S)/P-16:0); PC(20:4(6E,8Z,11Z,14Z)-OH(5S)/P-18:0); PC(20:4(6E,8Z,11Z,14Z)-OH(5S)/P-18:1(11Z)); PC(20:4(6E,8Z,11Z,14Z)-OH(5S)/P-18:1(9Z)); PC(20:4(6Z,8E,10E,14Z)-2OH(5S,12R)/14:0); PC(20:4(6Z,8E,10E,14Z)-2OH(5S,12R)/14:1(9Z)); PC(20:4(6Z,8E,10E,14Z)-2OH(5S,12R)/15:0); PC(20:4(6Z,8E,10E,14Z)-2OH(5S,12R)/16:0); PC(20:4(6Z,8E,10E,14Z)-2OH(5S,12R)/16:1(9Z)); PC(20:4(6Z,8E,10E,14Z)-2OH(5S,12R)/17:0); PC(20:4(6Z,8E,10E,14Z)-2OH(5S,12R)/18:0); PC(20:4(6Z,8E,10E,14Z)-2OH(5S,12R)/18:1(11Z)); PC(20:4(6Z,8E,10E,14Z)-2OH(5S,12R)/18:1(9Z)); PC(20:4(6Z,8E,10E,14Z)-2OH(5S,12R)/18:2(9Z,12Z)); PC(20:4(6Z,8E,10E,14Z)-2OH(5S,12R)/18:3(6Z,9Z,12Z)); PC(20:4(6Z,8E,10E,14Z)-2OH(5S,12R)/18:3(9Z,12Z,15Z)); PC(20:4(6Z,8E,10E,14Z)-2OH(5S,12R)/18:4(6Z,9Z,12Z,15Z)); PC(20:4(6Z,8E,10E,14Z)-2OH(5S,12R)/20:0); PC(20:4(6Z,8E,10E,14Z)-2OH(5S,12R)/20:1(11Z)); PC(20:4(6Z,8E,10E,14Z)-2OH(5S,12R)/20:2(11Z,14Z)); PC(20:4(6Z,8E,10E,14Z)-2OH(5S,12R)/20:3(5Z,8Z,11Z)); PC(20:4(6Z,8E,10E,14Z)-2OH(5S,12R)/20:3(8Z,11Z,14Z)); PC(20:4(6Z,8E,10E,14Z)-2OH(5S,12R)/20:4(5Z,8Z,11Z,14Z)); PC(20:4(6Z,8E,10E,14Z)-2OH(5S,12R)/20:4(8Z,11Z,14Z,17Z)); PC(20:4(6Z,8E,10E,14Z)-2OH(5S,12R)/20:5(5Z,8Z,11Z,14Z,17Z)); PC(20:4(6Z,8E,10E,14Z)-2OH(5S,12R)/22:0); PC(20:4(6Z,8E,10E,14Z)-2OH(5S,12R)/22:1(13Z)); PC(20:4(6Z,8E,10E,14Z)-2OH(5S,12R)/22:2(13Z,16Z)); PC(20:4(6Z,8E,10E,14Z)-2OH(5S,12R)/22:3(10Z,13Z,16Z)); PC(20:4(6Z,8E,10E,14Z)-2OH(5S,12R)/22:4(7Z,10Z,13Z,16Z)); PC(20:4(6Z,8E,10E,14Z)-2OH(5S,12R)/22:5(4Z,7Z,10Z,13Z,16Z)); PC(20:4(6Z,8E,10E,14Z)-2OH(5S,12R)/22:5(7Z,10Z,13Z,16Z,19Z)); PC(20:4(6Z,8E,10E,14Z)-2OH(5S,12R)/22:6(4Z,7Z,10Z,13Z,16Z,19Z)); PC(20:4(6Z,8E,10E,14Z)-2OH(5S,12R)/24:0); PC(20:4(6Z,8E,10E,14Z)-2OH(5S,12R)/24:1(15Z)); PC(20:4(6Z,8E,10E,14Z)-2OH(5S,12R)/2:0); PC(20:4(6Z,8E,10E,14Z)-2OH(5S,12R)/DiMe(11,3)); PC(20:4(6Z,8E,10E,14Z)-2OH(5S,12R)/DiMe(11,5)); PC(20:4(6Z,8E,10E,14Z)-2OH(5S,12R)/DiMe(13,5)); PC(20:4(6Z,8E,10E,14Z)-2OH(5S,12R)/DiMe(9,3)); PC(20:4(6Z,8E,10E,14Z)-2OH(5S,12R)/DiMe(9,5)); PC(20:4(6Z,8E,10E,14Z)-2OH(5S,12R)/P-16:0); PC(20:4(6Z,8E,10E,14Z)-2OH(5S,12R)/P-18:0); PC(20:4(6Z,8E,10E,14Z)-2OH(5S,12R)/P-18:1(11Z)); PC(20:4(6Z,8E,10E,14Z)-2OH(5S,12R)/P-18:1(9Z)); PC(20:4(7E,9E,11Z,13E)-3OH(5S,6R,15S)/14:0); PC(20:4(7E,9E,11Z,13E)-3OH(5S,6R,15S)/14:1(9Z)); PC(20:4(7E,9E,11Z,13E)-3OH(5S,6R,15S)/15:0); PC(20:4(7E,9E,11Z,13E)-3OH(5S,6R,15S)/16:0); PC(20:4(7E,9E,11Z,13E)-3OH(5S,6R,15S)/16:1(9Z)); PC(20:4(7E,9E,11Z,13E)-3OH(5S,6R,15S)/17:0); PC(20:4(7E,9E,11Z,13E)-3OH(5S,6R,15S)/18:0); PC(20:4(7E,9E,11Z,13E)-3OH(5S,6R,15S)/18:1(11Z)); PC(20:4(7E,9E,11Z,13E)-3OH(5S,6R,15S)/18:1(9Z)); PC(20:4(7E,9E,11Z,13E)-3OH(5S,6R,15S)/18:2(9Z,12Z)); PC(20:4(7E,9E,11Z,13E)-3OH(5S,6R,15S)/18:3(6Z,9Z,12Z)); PC(20:4(7E,9E,11Z,13E)-3OH(5S,6R,15S)/18:3(9Z,12Z,15Z)); PC(20:4(7E,9E,11Z,13E)-3OH(5S,6R,15S)/18:4(6Z,9Z,12Z,15Z)); PC(20:4(7E,9E,11Z,13E)-3OH(5S,6R,15S)/20:0); PC(20:4(7E,9E,11Z,13E)-3OH(5S,6R,15S)/20:1(11Z)); PC(20:4(7E,9E,11Z,13E)-3OH(5S,6R,15S)/20:2(11Z,14Z)); PC(20:4(7E,9E,11Z,13E)-3OH(5S,6R,15S)/20:3(5Z,8Z,11Z)); PC(20:4(7E,9E,11Z,13E)-3OH(5S,6R,15S)/20:3(8Z,11Z,14Z)); PC(20:4(7E,9E,11Z,13E)-3OH(5S,6R,15S)/20:4(5Z,8Z,11Z,14Z)); PC(20:4(7E,9E,11Z,13E)-3OH(5S,6R,15S)/20:4(8Z,11Z,14Z,17Z)); PC(20:4(7E,9E,11Z,13E)-3OH(5S,6R,15S)/20:5(5Z,8Z,11Z,14Z,17Z)); PC(20:4(7E,9E,11Z,13E)-3OH(5S,6R,15S)/22:0); PC(20:4(7E,9E,11Z,13E)-3OH(5S,6R,15S)/22:1(13Z)); PC(20:4(7E,9E,11Z,13E)-3OH(5S,6R,15S)/22:2(13Z,16Z)); PC(20:4(7E,9E,11Z,13E)-3OH(5S,6R,15S)/22:3(10Z,13Z,16Z)); PC(20:4(7E,9E,11Z,13E)-3OH(5S,6R,15S)/22:4(7Z,10Z,13Z,16Z)); PC(20:4(7E,9E,11Z,13E)-3OH(5S,6R,15S)/22:5(4Z,7Z,10Z,13Z,16Z)); PC(20:4(7E,9E,11Z,13E)-3OH(5S,6R,15S)/22:5(7Z,10Z,13Z,16Z,19Z)); PC(20:4(7E,9E,11Z,13E)-3OH(5S,6R,15S)/22:6(4Z,7Z,10Z,13Z,16Z,19Z)); PC(20:4(7E,9E,11Z,13E)-3OH(5S,6R,15S)/24:0); PC(20:4(7E,9E,11Z,13E)-3OH(5S,6R,15S)/24:1(15Z)); PC(20:4(7E,9E,11Z,13E)-3OH(5S,6R,15S)/2:0); PC(20:4(7E,9E,11Z,13E)-3OH(5S,6R,15S)/DiMe(11,3)); PC(20:4(7E,9E,11Z,13E)-3OH(5S,6R,15S)/DiMe(11,5)); PC(20:4(7E,9E,11Z,13E)-3OH(5S,6R,15S)/DiMe(13,5)); PC(20:4(7E,9E,11Z,13E)-3OH(5S,6R,15S)/DiMe(9,3)); PC(20:4(7E,9E,11Z,13E)-3OH(5S,6R,15S)/DiMe(9,5)); PC(20:4(7E,9E,11Z,13E)-3OH(5S,6R,15S)/P-16:0); PC(20:4(7E,9E,11Z,13E)-3OH(5S,6R,15S)/P-18:0); PC(20:4(7E,9E,11Z,13E)-3OH(5S,6R,15S)/P-18:1(11Z)); PC(20:4(7E,9E,11Z,13E)-3OH(5S,6R,15S)/P-18:1(9Z)); PC(20:4(8Z,11Z,14Z,17Z)-2OH(5S,6R)/14:0); PC(20:4(8Z,11Z,14Z,17Z)-2OH(5S,6R)/14:1(9Z)); PC(20:4(8Z,11Z,14Z,17Z)-2OH(5S,6R)/15:0); PC(20:4(8Z,11Z,14Z,17Z)-2OH(5S,6R)/16:0); PC(20:4(8Z,11Z,14Z,17Z)-2OH(5S,6R)/16:1(9Z)); PC(20:4(8Z,11Z,14Z,17Z)-2OH(5S,6R)/17:0); PC(20:4(8Z,11Z,14Z,17Z)-2OH(5S,6R)/18:0); PC(20:4(8Z,11Z,14Z,17Z)-2OH(5S,6R)/18:1(11Z)); PC(20:4(8Z,11Z,14Z,17Z)-2OH(5S,6R)/18:1(9Z)); PC(20:4(8Z,11Z,14Z,17Z)-2OH(5S,6R)/18:2(9Z,12Z)); PC(20:4(8Z,11Z,14Z,17Z)-2OH(5S,6R)/18:3(6Z,9Z,12Z)); PC(20:4(8Z,11Z,14Z,17Z)-2OH(5S,6R)/18:3(9Z,12Z,15Z)); PC(20:4(8Z,11Z,14Z,17Z)-2OH(5S,6R)/18:4(6Z,9Z,12Z,15Z)); PC(20:4(8Z,11Z,14Z,17Z)-2OH(5S,6R)/20:0); PC(20:4(8Z,11Z,14Z,17Z)-2OH(5S,6R)/20:1(11Z)); PC(20:4(8Z,11Z,14Z,17Z)-2OH(5S,6R)/20:2(11Z,14Z)); PC(20:4(8Z,11Z,14Z,17Z)-2OH(5S,6R)/20:3(5Z,8Z,11Z)); PC(20:4(8Z,11Z,14Z,17Z)-2OH(5S,6R)/20:3(8Z,11Z,14Z)); PC(20:4(8Z,11Z,14Z,17Z)-2OH(5S,6R)/20:4(5Z,8Z,11Z,14Z)); PC(20:4(8Z,11Z,14Z,17Z)-2OH(5S,6R)/20:4(8Z,11Z,14Z,17Z)); PC(20:4(8Z,11Z,14Z,17Z)-2OH(5S,6R)/20:5(5Z,8Z,11Z,14Z,17Z)); PC(20:4(8Z,11Z,14Z,17Z)-2OH(5S,6R)/22:0); PC(20:4(8Z,11Z,14Z,17Z)-2OH(5S,6R)/22:1(13Z)); PC(20:4(8Z,11Z,14Z,17Z)-2OH(5S,6R)/22:2(13Z,16Z)); PC(20:4(8Z,11Z,14Z,17Z)-2OH(5S,6R)/22:3(10Z,13Z,16Z)); PC(20:4(8Z,11Z,14Z,17Z)-2OH(5S,6R)/22:4(7Z,10Z,13Z,16Z)); PC(20:4(8Z,11Z,14Z,17Z)-2OH(5S,6R)/22:5(4Z,7Z,10Z,13Z,16Z)); PC(20:4(8Z,11Z,14Z,17Z)-2OH(5S,6R)/22:5(7Z,10Z,13Z,16Z,19Z)); PC(20:4(8Z,11Z,14Z,17Z)-2OH(5S,6R)/22:6(4Z,7Z,10Z,13Z,16Z,19Z)); PC(20:4(8Z,11Z,14Z,17Z)-2OH(5S,6R)/24:0); PC(20:4(8Z,11Z,14Z,17Z)-2OH(5S,6R)/24:1(15Z)); PC(20:4(8Z,11Z,14Z,17Z)-2OH(5S,6R)/2:0); PC(20:4(8Z,11Z,14Z,17Z)-2OH(5S,6R)/DiMe(11,3)); PC(20:4(8Z,11Z,14Z,17Z)-2OH(5S,6R)/DiMe(11,5)); PC(20:4(8Z,11Z,14Z,17Z)-2OH(5S,6R)/DiMe(13,5)); PC(20:4(8Z,11Z,14Z,17Z)-2OH(5S,6R)/DiMe(9,3)); PC(20:4(8Z,11Z,14Z,17Z)-2OH(5S,6R)/DiMe(9,5)); PC(20:4(8Z,11Z,14Z,17Z)-2OH(5S,6R)/P-16:0); PC(20:4(8Z,11Z,14Z,17Z)-2OH(5S,6R)/P-18:0); PC(20:4(8Z,11Z,14Z,17Z)-2OH(5S,6R)/P-18:1(11Z)); PC(20:4(8Z,11Z,14Z,17Z)-2OH(5S,6R)/P-18:1(9Z)); PC(20:4(8Z,11Z,14Z,17Z)/18:1(12Z)-2OH(9,10)); PC(20:4(8Z,11Z,14Z,17Z)/18:1(12Z)-O(9S,10R)); PC(20:4(8Z,11Z,14Z,17Z)/18:1(9Z)-O(12,13)); PC(20:4(8Z,11Z,14Z,17Z)/18:2(10E,12Z)+=O(9)); PC(20:4(8Z,11Z,14Z,17Z)/18:2(9Z,11E)+=O(13)); PC(20:4(8Z,11Z,14Z,17Z)/18:3(10,12,15)-OH(9)); PC(20:4(8Z,11Z,14Z,17Z)/18:3(9,11,15)-OH(13)); PC(20:4(8Z,11Z,14Z,17Z)/20:3(5Z,11Z,14Z)-O(8,9)); PC(20:4(8Z,11Z,14Z,17Z)/20:3(5Z,8Z,11Z)-O(14R,15S)); PC(20:4(8Z,11Z,14Z,17Z)/20:3(5Z,8Z,14Z)-O(11S,12R)); PC(20:4(8Z,11Z,14Z,17Z)/20:3(6,8,11)-OH(5)); PC(20:4(8Z,11Z,14Z,17Z)/20:3(8Z,11Z,14Z)-2OH(5,6)); PC(20:4(8Z,11Z,14Z,17Z)/20:3(8Z,11Z,14Z)-O(5,6)); PC(20:4(8Z,11Z,14Z,17Z)/20:4(5E,8Z,12Z,14Z)-OH(11R)); PC(20:4(8Z,11Z,14Z,17Z)/20:4(5Z,7E,11Z,14Z)-OH(9)); PC(20:4(8Z,11Z,14Z,17Z)/20:4(5Z,8Z,10E,14Z)-OH(12S)); PC(20:4(8Z,11Z,14Z,17Z)/20:4(5Z,8Z,11Z,13E)+=O(15)); PC(20:4(8Z,11Z,14Z,17Z)/20:4(5Z,8Z,11Z,13E)-OH(15S)); PC(20:4(8Z,11Z,14Z,17Z)/20:4(5Z,8Z,11Z,14Z)-OH(16R)); PC(20:4(8Z,11Z,14Z,17Z)/20:4(5Z,8Z,11Z,14Z)-OH(17)); PC(20:4(8Z,11Z,14Z,17Z)/20:4(5Z,8Z,11Z,14Z)-OH(18R)); PC(20:4(8Z,11Z,14Z,17Z)/20:4(5Z,8Z,11Z,14Z)-OH(19S)); PC(20:4(8Z,11Z,14Z,17Z)/20:4(5Z,8Z,11Z,14Z)-OH(20)); PC(20:4(8Z,11Z,14Z,17Z)/20:4(6E,8Z,11Z,13E)-2OH(5S,15S)); PC(20:4(8Z,11Z,14Z,17Z)/20:4(6E,8Z,11Z,14Z)+=O(5)); PC(20:4(8Z,11Z,14Z,17Z)/20:4(6E,8Z,11Z,14Z)-OH(5S))

Protein: Phospholipase D3 (gene PLD3, UniProt Q8IV08, HMDBP07291, locus 19q13.2); also called Choline phosphatase 3, HindIII K4L homolog, Hu-K4, PLD 3, Phosphatidylcholine-hydrolyzing phospholipase D3 (part 7 of 11)